One subsystem of AGORA2 Staphylococcus aureus subsp aureus str Newman, a genome-scale metabolic model of Staphylococcus aureus subsp aureus str Newman, version 2.01: 7 reactions and 9 genes.

- Formate + NAD+ -> CO2 + NADH in the cytosol. Formate Dehydrogenase (EC 1.2.1.2), encoded by CNH35_RS13015 or CNH35_RS00690 or CNH35_RS12860.
- CO2 + glycolaldehyde -> H+ + 3-hydroxypyruvate in the cytosol. Glycoaldehyde:CO2 ligase (EC 4.1.1.40), no gene assigned.
- Oxidized ferredoxin + 2 L-glutamate <-> 2-Oxoglutarate + Reduced ferredoxin + L-glutamine in the cytosol. glu-L[c]:ferredoxin oxidoreductase (transaminating) (EC 1.4.7.1), encoded by 426430.8.2565_5.peg.
- glyoxylate + H2O + NAD+ -> 2 H+ + NADH + oxalate(2-) in the cytosol. Glyoxylate Oxidase, encoded by CNH35_RS10925 or CNH35_RS11980.
- glyoxylate + H+ + NADH -> glycolate + NAD+ in the cytosol. Glycolate dehydrogenase (NAD) (EC 1.1.1.26), encoded by (CNH35_RS12990 or CNH35_RS04665) and (CNH35_RS04665 or CNH35_RS12990).
- glyoxylate + H+ + NADPH -> glycolate + NADP+ in the cytosol. Glycolate Dehydrogenase (NADP) (EC 1.1.1.79), encoded by (CNH35_RS04665 or CNH35_RS12990) and (CNH35_RS12990 or CNH35_RS04665).
- 2-phosphonatoglycolate(3-) + H2O -> glycolate + phosphate in the cytosol. Phosphoglycolate Phosphatase (EC 3.1.3.18), encoded by CNH35_RS13075.

Genes: CNH35_RS13015, CNH35_RS00690, CNH35_RS12860, 426430.8.2565_5.peg, CNH35_RS10925, CNH35_RS11980, CNH35_RS12990, CNH35_RS04665, CNH35_RS13075

Subsystem: Glyoxylate and dicarboxylate metabolism